Lactobacillus gasseri strain 4M13 (Tjmoutinho/Lactobacillus): superpathway of chorismate metabolism
Organism: Lactobacillus gasseri
3 reactions and 1 gene.
The model file names no subsystems; reactions are grouped by the subsystem or pathway that their identifiers have in BiGG, VMH, KEGG or MetaCyc, so a group may be only a fragment of its pathway.

- H2O + GTP → Formate + H+ + 7,8-Dihydroneopterin 3'-triphosphate in the cytosol. GTP 7,8-8,9-dihydrolase (EC 3.5.4.16), encoded by 1596__SBML_DOT6SBML_DOT__peg_._393.
- 1-4-Dihydroxy-2-naphthoate + Farnesylfarnesylgeraniol → CO2 + PPi + 2-Demethylmenaquinol 8 in the cytosol. 1,4-dihydroxy-2-naphthoate octaprenyltransferase (EC 2.5.1.74), no gene assigned.
- S-Adenosyl-L-methionine + 2-Demethylmenaquinol 8 → S-Adenosyl-homocysteine + H+ + Menaquinol 8 in the cytosol. S-adenosylmethione:2-demthylmenaquinole methyltransferase (menaquinone 8) (EC 2.1.1.163), no gene assigned.